Pyruvate metabolism in Saccharomyces cerevisiae S288C
Subsystem of The Consensus Genome-Scale Metabolic Model of Yeast (hongzhonglu/digital_cell_course), a genome-scale metabolic model of Saccharomyces cerevisiae S288C. It holds 13 reactions and 21 genes.

1. acetyl-CoA synthetase (r_0112), EC 6.2.1.1
   acetate + ATP + CoA => acetyl-CoA + AMP + diphosphate  (cytoplasm)
   Genes: ACS1 or ACS2
   Evidence: PMID 8910545

2. acetyl-CoA synthetase nuclear (r_0114), EC 6.2.1.1
   acetate + ATP + CoA => acetyl-CoA + AMP + diphosphate  (nucleus)
   Genes: ACS2
   Evidence: PMID 16857587

3. homocitrate synthase (r_0543), EC 2.3.3.14
   2-oxoglutarate + acetyl-CoA + H2O => CoA + H+ + homocitrate  (nucleus)
   Genes: LYS21 or LYS20
   Note: MetaNetX ID curated (PR #220)

4. aldehyde dehydrogenase (acetylaldehyde, NADP) (r_0175), EC 1.2.1.5
   acetaldehyde + H2O + NADP(+) => acetate + 2 H+ + NADPH  (mitochondrion)
   Genes: ALD5 or ALD4
   Evidence: PMID 15256563

5. succinyl-CoA:acetate CoA transferase (r_4039), EC 3.1.2.1
   acetate + succinyl-CoA <=> acetyl-CoA + succinate  (mitochondrion)
   Genes: ACH1
   Evidence: PMID 19298859

6. homocitrate synthase (r_1838), EC 2.3.3.14
   2-oxoglutarate + acetyl-CoA + H2O => CoA + H+ + homocitrate  (mitochondrion)
   Genes: LYS21 or LYS20
   Note: MetaNetX ID curated (PR #220)

7. hydroxyacylglutathione hydrolase (r_0553), EC 3.1.2.6
   (R)-S-lactoylglutathione + H2O => (R)-lactate + glutathione + H+  (cytoplasm)
   Genes: GLO2

8. (R)-lactate:ferricytochrome-c 2-oxidoreductase (r_0001), EC 1.1.2.4, 1.1.99.-
   (R)-lactate [cytoplasm] + 2 ferricytochrome c [mitochondrion] => 2 ferrocytochrome c [mitochondrion] + pyruvate [cytoplasm]
   Genes: (DLD1 and CYC7) or (DLD1 and CYC1) or (CYC7 and DLD3) or (DLD3 and CYC1)
   Note: MetaNetX ID curated (PR #220)

9. pyruvate carboxylase (r_0958), EC 6.4.1.1
   ATP + bicarbonate + pyruvate => ADP + H+ + oxaloacetate + phosphate  (cytoplasm)
   Genes: PYC2 or PYC1

10. (R)-lactate hydro-lyase (r_4236), EC 4.2.1.130
   (R)-lactate + H+ <=> H2O + methylglyoxal  (cytoplasm)
   Genes: HSP31 or SNO4 or HSP33 or HSP32
   Note: added after new annotation (PR #142)

11. L-lactaldehyde:NADP+ 1-oxidoreductase (r_0688), EC 1.1.1.-, 1.1.1.21, 1.1.1.265, 1.1.1.283
   H+ + methylglyoxal + NADPH => (S)-lactaldehyde + NADP(+)  (cytoplasm)
   Genes: GRE3 or GRE2
   Evidence: PMID 12722185

12. lactaldehyde dehydrogenase (r_0696)
   (S)-lactaldehyde + H2O + NAD => (S)-lactate + 2 H+ + NADH  (cytoplasm)
   Genes: GRE2
   Evidence: PMID 3908097

13. malic enzyme (NAD) (r_0718), EC 1.1.1.38
   (S)-malate + NAD => CO2 + NADH + pyruvate  (mitochondrion)
   Genes: MAE1
   Evidence: PMID 9603875, 15491864, 22851014

Genes: DLD1, CYC7, CYC1, DLD3, ACS1, ACS2, ALD5, ALD4, LYS21, LYS20, GLO2, GRE3, GRE2, MAE1, PYC2, PYC1, ACH1, HSP31, SNO4, HSP33, HSP32